A KEGG organism pathway
Organism: Mycobacterium sp. EPa45 (Prokaryotes > Bacteria > Actinomycetota > Mycobacterium) (part 1 of 2)
Projected from a reference pathway through KEGG orthologs, so not all of it need apply to this organism.

[Reaction sequence 1]
Step 1: Cob(II)yrinate a,c diamide => Adenosyl cobyrinate a,c diamide. 2 ATP + 2 Cob(II)yrinate a,c diamide + [Reduced NADPH---hemoprotein reductase] <=> 2 Triphosphate + 2 Adenosyl cobyrinate a,c diamide + [Oxidized NADPH---hemoprotein reductase] (R12184, EC 2.5.1.17). Catalysed by cob(I)alamin adenosyltransferase: AB431_22185; cob(I)alamin adenosyltransferase: AB431_11270.
Step 2: Adenosyl cobyrinate a,c diamide => Adenosyl cobyrinate hexaamide. Adenosyl cobyrinate a,c diamide + 4 L-Glutamine + 4 ATP + 4 H2O <=> Adenosyl cobyrinate hexaamide + 4 L-Glutamate + 4 Orthophosphate + 4 ADP (R05225, EC 6.3.5.10). Catalysed by adenosylcobyric acid synthase: AB431_11035.
Step 3: Adenosyl cobyrinate hexaamide => Adenosyl cobinamide. ATP + Adenosyl cobyrinate hexaamide + (R)-1-Aminopropan-2-ol <=> ADP + Orthophosphate + Adenosyl cobinamide (R07302, EC 6.3.1.10). Catalysed by adenosylcobinamide-phosphate synthase: AB431_19085.
Step 4: Adenosyl cobinamide => Adenosyl cobinamide phosphate. Adenosyl cobinamide + ATP <=> Adenosyl cobinamide phosphate + ADP (R05221, EC 2.7.1.156). Catalysed by adenosylcobinamide kinase / adenosylcobinamide-phosphate guanylyltransferase: AB431_18855. Alternatively: Adenosyl cobinamide + GTP <=> Adenosyl cobinamide phosphate + GDP (R06558, EC 2.7.1.156). Catalysed by adenosylcobinamide kinase / adenosylcobinamide-phosphate guanylyltransferase: AB431_18855.
* Alternative to steps 3-4: Adenosyl cobyrinate hexaamide => Adenosyl cobinamide phosphate. Adenosyl cobyrinate hexaamide + D-1-Aminopropan-2-ol O-phosphate + ATP <=> Adenosyl cobinamide phosphate + ADP + Orthophosphate (R06529, EC 6.3.1.10). Catalysed by adenosylcobinamide-phosphate synthase: AB431_19085.
Step 5: Adenosyl cobinamide phosphate => Adenosine-GDP-cobinamide. Adenosyl cobinamide phosphate + GTP <=> Adenosine-GDP-cobinamide + Diphosphate (R05222, EC 2.7.7.62). Catalysed by adenosylcobinamide kinase / adenosylcobinamide-phosphate guanylyltransferase: AB431_18855.
Step 6: New starting compound: Dimethylbenzimidazole => N1-(5-Phospho-alpha-D-ribosyl)-5,6-dimethylbenzimidazole. Nicotinate D-ribonucleotide + Dimethylbenzimidazole <=> Nicotinate + N1-(5-Phospho-alpha-D-ribosyl)-5,6-dimethylbenzimidazole + H+ (R04148, EC 2.4.2.21). Catalysed by nicotinate-nucleotide--dimethylbenzimidazole phosphoribosyltransferase: AB431_18860.
Step 7: N1-(5-Phospho-alpha-D-ribosyl)-5,6-dimethylbenzimidazole => alpha-Ribazole. N1-(5-Phospho-alpha-D-ribosyl)-5,6-dimethylbenzimidazole + H2O <=> alpha-Ribazole + Orthophosphate (R04594, EC 3.1.3.73). Catalysed by ribonuclease H / adenosylcobalamin/alpha-ribazole phosphatase: AB431_19055.
Step 8: Adenosine-GDP-cobinamide + alpha-Ribazole => Cobamide coenzyme. Cobamide coenzyme + GMP <=> Adenosine-GDP-cobinamide + alpha-Ribazole (R05223, EC 2.7.8.26). Catalysed by adenosylcobinamide-GDP ribazoletransferase: AB431_18865.

[Reaction sequence 2]
Step 1: L-Glutamyl-tRNA(Glu) => (S)-4-Amino-5-oxopentanoate. L-Glutamyl-tRNA(Glu) + NADPH + H+ <=> (S)-4-Amino-5-oxopentanoate + tRNA(Glu) + NADP+ (R04109, EC 1.2.1.70). Catalysed by glutamyl-tRNA reductase: AB431_03900.
Step 2: (S)-4-Amino-5-oxopentanoate => 5-Aminolevulinate. 5-Aminolevulinate <=> (S)-4-Amino-5-oxopentanoate (R02272, EC 5.4.3.8). Catalysed by glutamate-1-semialdehyde 2,1-aminomutase: AB431_04010.
Step 3: 5-Aminolevulinate => Porphobilinogen. 2 5-Aminolevulinate <=> Porphobilinogen + 2 H2O (R00036, EC 4.2.1.24). Catalysed by porphobilinogen synthase: AB431_03915.
Step 4: Porphobilinogen => Hydroxymethylbilane. 4 Porphobilinogen + H2O <=> Hydroxymethylbilane + 4 Ammonia (R00084, EC 2.5.1.61). Catalysed by hydroxymethylbilane synthase: AB431_03905.
Step 5: Hydroxymethylbilane => Uroporphyrinogen III. Hydroxymethylbilane <=> Uroporphyrinogen III + H2O (R03165, EC 4.2.1.75). Catalysed by uroporphyrinogen-III synthase: AB431_13840; uroporphyrinogen III methyltransferase / synthase: AB431_03910.
Step 6: Uroporphyrinogen III => Coproporphyrinogen III. Uroporphyrinogen III <=> Coproporphyrinogen III + 4 CO2 (R03197, EC 4.1.1.37). Catalysed by uroporphyrinogen decarboxylase: AB431_12010.
Step 7: Coproporphyrinogen III => Coproporphyrin III. Coproporphyrinogen III + 3 Oxygen <=> Coproporphyrin III + 3 Hydrogen peroxide (R04178, EC 1.3.3.15). Catalysed by protoporphyrinogen/coproporphyrinogen III oxidase: AB431_12015.
Step 8: Coproporphyrin III => Fe-coproporphyrin III. Fe-coproporphyrin III + 2 H+ <=> Coproporphyrin III + Fe2+ (R11329, EC 4.99.1.9). Catalysed by protoporphyrin/coproporphyrin ferrochelatase: AB431_13625.
Step 9: Fe-coproporphyrin III => Heme. Fe-coproporphyrin III + 2 Hydrogen peroxide <=> Heme + 2 CO2 + 4 H2O (R11522, EC 1.3.98.5). Catalysed by hydrogen peroxide-dependent heme synthase: AB431_12020.

[Reaction sequence 3]
Step 1: L-Glutamyl-tRNA(Glu) => (S)-4-Amino-5-oxopentanoate. Reaction R04109 (AB431_03900), as in step 1 of reaction sequence 2.
Step 2: (S)-4-Amino-5-oxopentanoate => 5-Aminolevulinate. Reaction R02272 (AB431_04010), as in step 2 of reaction sequence 2.
Step 3: 5-Aminolevulinate => Porphobilinogen. Reaction R00036 (AB431_03915), as in step 3 of reaction sequence 2.
Step 4: Porphobilinogen => Hydroxymethylbilane. Reaction R00084 (AB431_03905), as in step 4 of reaction sequence 2.
Step 5: Hydroxymethylbilane => Uroporphyrinogen III. Reaction R03165 (AB431_13840, AB431_03910), as in step 5 of reaction sequence 2.
Step 6: Uroporphyrinogen III => Precorrin 2. 2 S-Adenosyl-L-methionine + Uroporphyrinogen III <=> 2 S-Adenosyl-L-homocysteine + Precorrin 2 (R03194, EC 2.1.1.107). Catalysed by uroporphyrin-III C-methyltransferase / precorrin-2 dehydrogenase / sirohydrochlorin ferrochelatase: AB431_11280; uroporphyrinogen III methyltransferase / synthase: AB431_03910.
Step 7: Precorrin 2 => Sirohydrochlorin. Precorrin 2 + NAD+ <=> Sirohydrochlorin + NADH + H+ (R03947, EC 1.3.1.76). Catalysed by uroporphyrin-III C-methyltransferase / precorrin-2 dehydrogenase / sirohydrochlorin ferrochelatase: AB431_11280.
Step 8: Sirohydrochlorin => Siroheme. Siroheme + 2 H+ <=> Fe2+ + Sirohydrochlorin (R02864, EC 4.99.1.4). Catalysed by uroporphyrin-III C-methyltransferase / precorrin-2 dehydrogenase / sirohydrochlorin ferrochelatase: AB431_11280.

[Reaction sequence 4]
Step 1: UMP <=> UDP. ATP + UMP <=> ADP + UDP (R00158, EC 2.7.4.22). Catalysed by uridylate kinase: pyrH (AB431_10925).
Step 2: UDP <=> UTP. ATP + UDP <=> ADP + UTP (R00156, EC 2.7.4.6). Catalysed by nucleoside-diphosphate kinase: AB431_20265.
Step 3: UTP => CTP. ATP + UTP + Ammonia <=> ADP + Orthophosphate + CTP (R00571, EC 6.3.4.2). Catalysed by CTP synthase: AB431_17740. Alternatively: ATP + UTP + L-Glutamine + H2O <=> ADP + Orthophosphate + CTP + L-Glutamate (R00573, EC 6.3.4.2). Catalysed by CTP synthase: AB431_17740.
Step 4: CTP <=> CDP. ATP + CDP <=> ADP + CTP (R00570, EC 2.7.4.6). Catalysed by nucleoside-diphosphate kinase: AB431_20265.

[Reaction sequence 5]
Step 1: L-Aspartate => Iminoaspartate. L-Aspartate + Oxygen <=> Iminoaspartate + Hydrogen peroxide (R00481, EC 1.4.3.16). Catalysed by L-aspartate oxidase: AB431_13950.
Step 2: Iminoaspartate => Quinolinate. Quinolinate + 2 H2O + Orthophosphate <=> Iminoaspartate + Glycerone phosphate (R04292, EC 2.5.1.72). Catalysed by quinolinate synthase: AB431_13945.
Step 3: Quinolinate => Nicotinate D-ribonucleotide. Nicotinate D-ribonucleotide + Diphosphate + CO2 <=> Quinolinate + 5-Phospho-alpha-D-ribose 1-diphosphate (R03348, EC 2.4.2.19). Catalysed by nicotinate-nucleotide pyrophosphorylase (carboxylating): AB431_13955.
Step 4: Nicotinate D-ribonucleotide => Deamino-NAD+. ATP + Nicotinate D-ribonucleotide <=> Diphosphate + Deamino-NAD+ (R03005, EC 2.7.7.18). Catalysed by nicotinate-nucleotide adenylyltransferase: AB431_20170.
Step 5: Deamino-NAD+ => NAD+. ATP + Deamino-NAD+ + L-Glutamine + H2O <=> AMP + Diphosphate + NAD+ + L-Glutamate (R00257, EC 6.3.5.1). Catalysed by NAD+ synthase (glutamine-hydrolysing): nadE (AB431_20220).

[Reaction sequence 6]
Step 1: L-Valine <=> 3-Methyl-2-oxobutanoic acid. L-Valine + 2-Oxoglutarate <=> 3-Methyl-2-oxobutanoic acid + L-Glutamate (R01214, EC 2.6.1.42). Catalysed by branched-chain amino acid aminotransferase: AB431_04525, AB431_18880.
Step 2: 3-Methyl-2-oxobutanoic acid => 2-Dehydropantoate. 5,10-Methylenetetrahydrofolate + 3-Methyl-2-oxobutanoic acid + H2O <=> Tetrahydrofolate + 2-Dehydropantoate (R01226, EC 2.1.2.11). Catalysed by 3-methyl-2-oxobutanoate hydroxymethyltransferase: AB431_19000.
Step 3: 2-Dehydropantoate => (R)-Pantoate. (R)-Pantoate + NADP+ <=> 2-Dehydropantoate + NADPH + H+ (R02472, EC 1.1.1.169). Catalysed by 2-dehydropantoate 2-reductase: AB431_12820, AB431_15755.
Step 4: New starting compound: L-Aspartate => beta-Alanine. L-Aspartate <=> beta-Alanine + CO2 (R00489, EC 4.1.1.11). Catalysed by aspartate 1-decarboxylase: AB431_26750.
Step 5: (R)-Pantoate + beta-Alanine => Pantothenate. ATP + (R)-Pantoate + beta-Alanine <=> AMP + Diphosphate + Pantothenate (R02473, EC 6.3.2.1). Catalysed by pantoate--beta-alanine ligase: AB431_26755.

[Reaction sequence 7]
Step 1: Pantothenate => D-4'-Phosphopantothenate. ATP + Pantothenate <=> ADP + D-4'-Phosphopantothenate (R03018, EC 2.7.1.33). Catalysed by type I pantothenate kinase: AB431_06335; type III pantothenate kinase: AB431_26745.
Step 2: D-4'-Phosphopantothenate => (R)-4'-Phosphopantothenoyl-L-cysteine. CTP + D-4'-Phosphopantothenate + L-Cysteine <=> CMP + Diphosphate + (R)-4'-Phosphopantothenoyl-L-cysteine (R04231, EC 6.3.2.5). Catalysed by phosphopantothenoylcysteine decarboxylase / phosphopantothenate---cysteine ligase: AB431_13235.
Step 3: (R)-4'-Phosphopantothenoyl-L-cysteine => Pantetheine 4'-phosphate. (R)-4'-Phosphopantothenoyl-L-cysteine <=> Pantetheine 4'-phosphate + CO2 (R03269, EC 4.1.1.36). Catalysed by phosphopantothenoylcysteine decarboxylase / phosphopantothenate---cysteine ligase: AB431_13235.
Step 4: Pantetheine 4'-phosphate => Dephospho-CoA. ATP + Pantetheine 4'-phosphate <=> Diphosphate + Dephospho-CoA (R03035, EC 2.7.7.3). Catalysed by pantetheine-phosphate adenylyltransferase: AB431_10600.
Step 5: Dephospho-CoA => CoA. ATP + Dephospho-CoA <=> ADP + CoA (R00130, EC 2.7.1.24). Catalysed by dephospho-CoA kinase: coaE (AB431_18100).

[Reaction sequence 8]
Step 1: Pimeloyl-[acyl-carrier protein] => 8-Amino-7-oxononanoate. Pimeloyl-[acyl-carrier protein] + L-Alanine <=> 8-Amino-7-oxononanoate + Acyl-carrier protein + CO2 (R10124, EC 2.3.1.47). Catalysed by 8-amino-7-oxononanoate synthase: AB431_13895.
Step 2: New starting compound: Pimeloyl-CoA => 8-Amino-7-oxononanoate. Pimeloyl-CoA + L-Alanine <=> 8-Amino-7-oxononanoate + CoA + CO2 (R03210, EC 2.3.1.47). Catalysed by 8-amino-7-oxononanoate synthase: AB431_13895.
Step 3: 8-Amino-7-oxononanoate => 7,8-Diaminononanoate. S-Adenosyl-L-methionine + 8-Amino-7-oxononanoate <=> S-Adenosyl-4-methylthio-2-oxobutanoate + 7,8-Diaminononanoate (R03231, EC 2.6.1.62). Catalysed by adenosylmethionine---8-amino-7-oxononanoate aminotransferase: AB431_13890.
Step 4: 7,8-Diaminononanoate => Dethiobiotin. ATP + 7,8-Diaminononanoate + CO2 <=> ADP + Orthophosphate + Dethiobiotin (R03182, EC 6.3.3.3). Catalysed by dethiobiotin synthetase: AB431_13900.
Step 5: Dethiobiotin => Biotin. Dethiobiotin + Sulfur donor + 2 S-Adenosyl-L-methionine + 2 e- + 2 H+ <=> Biotin + 2 L-Methionine + 2 5'-Deoxyadenosine (R01078, EC 2.8.1.6). Catalysed by biotin synthase: AB431_13920.

[Reaction sequence 9]
Step 1: IMP => N6-(1,2-Dicarboxyethyl)-AMP. GTP + IMP + L-Aspartate <=> GDP + Orthophosphate + N6-(1,2-Dicarboxyethyl)-AMP (R01135, EC 6.3.4.4). Catalysed by adenylosuccinate synthase: AB431_03005.
Step 2: N6-(1,2-Dicarboxyethyl)-AMP => AMP. N6-(1,2-Dicarboxyethyl)-AMP <=> Fumarate + AMP (R01083, EC 4.3.2.2). Catalysed by adenylosuccinate lyase: AB431_25490.
Step 3: AMP => ADP. ATP + AMP <=> 2 ADP (R00127, EC 2.7.4.3). Catalysed by adenylate kinase: AB431_05800.
Step 4: ADP => ATP. ATP + NDP <=> ADP + Nucleoside triphosphate (R00331, EC 2.7.4.6). Catalysed by nucleoside-diphosphate kinase: AB431_20265.

[Reaction sequence 10]
Step 1: Octanoyl-[acp] => [Lipoyl-carrier protein E2]-N6-octanoyl-L-lysine. Octanoyl-[acp] + Lipoyl-carrier protein E2 <=> [Lipoyl-carrier protein E2]-N6-octanoyl-L-lysine + Acyl-carrier protein (R12427, EC 2.3.1.181). Catalysed by lipoyl(octanoyl) transferase: AB431_18915.
Step 2: [Lipoyl-carrier protein E2]-N6-octanoyl-L-lysine => Enzyme N6-(dihydrolipoyl)lysine. [Lipoyl-carrier protein E2]-N6-octanoyl-L-lysine + [Fe-S] cluster scaffold protein carrying a [4Fe-4S]2+ cluster + 2 S-Adenosyl-L-methionine + 2 Reduced [2Fe-2S] ferredoxin + 8 H+ <=> Enzyme N6-(dihydrolipoyl)lysine + [Fe-S] cluster scaffold protein + 2 Hydrogen sulfide + 4 Fe2+ + 2 L-Methionine + 2 5'-Deoxyadenosine + 2 Oxidized [2Fe-2S] ferredoxin (R12423, EC 2.8.1.8). Catalysed by lipoyl synthase: AB431_18920.
Step 3: From the substrate of step 1: Octanoyl-[acp] => [Glycine cleavage system H]-N6-octanoyl-L-lysine. Octanoyl-[acp] + Glycine cleavage system H <=> [Glycine cleavage system H]-N6-octanoyl-L-lysine + Acyl-carrier protein (R12428, EC 2.3.1.181). Catalysed by lipoyl(octanoyl) transferase: AB431_18915.
Step 4: [Glycine cleavage system H]-N6-octanoyl-L-lysine => Dihydrolipoylprotein. [Glycine cleavage system H]-N6-octanoyl-L-lysine + [Fe-S] cluster scaffold protein carrying a [4Fe-4S]2+ cluster + 2 S-Adenosyl-L-methionine + 2 Reduced [2Fe-2S] ferredoxin + 8 H+ <=> Dihydrolipoylprotein + [Fe-S] cluster scaffold protein + 2 Hydrogen sulfide + 4 Fe2+ + 2 L-Methionine + 2 5'-Deoxyadenosine + 2 Oxidized [2Fe-2S] ferredoxin (R12424, EC 2.8.1.8). Catalysed by lipoyl synthase: AB431_18920.

[Reaction sequence 11]
Step 1: Uroporphyrinogen III => Precorrin 2. Reaction R03194 (AB431_11280, AB431_03910), as in step 6 of reaction sequence 3.
Step 2: Precorrin 2 => Precorrin 3A. S-Adenosyl-L-methionine + Precorrin 2 <=> S-Adenosyl-L-homocysteine + Precorrin 3A + H+ (R03948, EC 2.1.1.130). Catalysed by precorrin-2 C20-methyltransferase / precorrin-3B C17-methyltransferase: AB431_14740.
Step 3: Precorrin 3A => Precorrin 3B. Precorrin 3A + Oxygen + NADH + H+ <=> Precorrin 3B + NAD+ + H2O (R05217, EC 1.14.13.83). Catalysed by precorrin-3B synthase: AB431_14750.
Step 4: Precorrin 3B => Precorrin 4. S-Adenosyl-L-methionine + Precorrin 3B <=> S-Adenosyl-L-homocysteine + Precorrin 4 (R05180, EC 2.1.1.131). Catalysed by precorrin-2 C20-methyltransferase / precorrin-3B C17-methyltransferase: AB431_14740.
Step 5: Precorrin 4 => Precorrin 5. S-Adenosyl-L-methionine + Precorrin 4 <=> S-Adenosyl-L-homocysteine + Precorrin 5 (R05181, EC 2.1.1.133). Catalysed by precorrin-4/cobalt-precorrin-4 C11-methyltransferase: AB431_14725.
Step 6: Precorrin 5 => Precorrin 6X. Precorrin 6X + Acetate + S-Adenosyl-L-homocysteine <=> Precorrin 5 + S-Adenosyl-L-methionine + H2O (R05219, EC 2.1.1.152). Catalysed by precorrin-6A synthase: AB431_24145.
Step 7: Precorrin 6X => Precorrin 6Y. Precorrin 6Y + NADP+ <=> Precorrin 6X + NADPH + H+ (R05150, EC 1.3.1.54). Catalysed by precorrin-6A/cobalt-precorrin-6A reductase: AB431_14730.
Step 8: Precorrin 6Y => Precorrin 8X. 2 S-Adenosyl-L-methionine + Precorrin 6Y <=> 2 S-Adenosyl-L-homocysteine + Precorrin 8X + CO2 (R05149, EC 2.1.1.132). Catalysed by precorrin-6B C5,15-methyltransferase / cobalt-precorrin-6B C5,C15-methyltransferase: AB431_14720.
Step 9: Precorrin 8X <=> Hydrogenobyrinate (R05177, EC 5.4.99.61). Catalysed by precorrin-8X/cobalt-precorrin-8 methylmutase: AB431_14745.
Step 10: Hydrogenobyrinate => Hydrogenobyrinate a,c diamide. Hydrogenobyrinate + 2 L-Glutamine + 2 ATP + 2 H2O <=> Hydrogenobyrinate a,c diamide + 2 Orthophosphate + 2 L-Glutamate + 2 ADP (R05224, EC 6.3.5.9). Catalysed by cobyrinic acid a,c-diamide synthase: AB431_11275.
Step 11: Hydrogenobyrinate a,c diamide => Cob(II)yrinate a,c diamide. Hydrogenobyrinate a,c diamide + Cobalt ion + ATP + H2O <=> Cob(II)yrinate a,c diamide + Orthophosphate + ADP + H+ (R05227, EC 6.6.1.2). Catalysed by cobaltochelatase CobN: cobN (AB431_14790).

[Reaction sequence 12 (genes listed for only part of it)]
Step 1: L-Glutamate => L-Glutamyl-tRNA(Glu). tRNA(Glu) + L-Glutamate + ATP <=> L-Glutamyl-tRNA(Glu) + Diphosphate + AMP (R05578, EC 6.1.1.17). Catalysed by glutamyl-tRNA synthetase: AB431_10435, AB431_27635.
Step 2: L-Glutamyl-tRNA(Glu) => (S)-4-Amino-5-oxopentanoate. Reaction R04109 (AB431_03900), as in step 1 of reaction sequence 2.
Step 3: (S)-4-Amino-5-oxopentanoate => 5-Aminolevulinate. Reaction R02272 (AB431_04010), as in step 2 of reaction sequence 2.
Step 4: 5-Aminolevulinate => Porphobilinogen. Reaction R00036 (AB431_03915), as in step 3 of reaction sequence 2.
Step 5: Porphobilinogen => Hydroxymethylbilane. Reaction R00084 (AB431_03905), as in step 4 of reaction sequence 2.
Step 6: Hydroxymethylbilane => Uroporphyrinogen III. Reaction R03165 (AB431_13840, AB431_03910), as in step 5 of reaction sequence 2.
Step 7: Uroporphyrinogen III => Coproporphyrinogen III. Reaction R03197 (AB431_12010), as in step 6 of reaction sequence 2.
Step 8: Coproporphyrinogen III => Protoporphyrinogen IX. Reaction R03220 or R06895. No gene is listed for this step.
Step 9: Protoporphyrinogen IX => Protoporphyrin. Protoporphyrinogen IX + 3 Oxygen <=> Protoporphyrin + 3 Hydrogen peroxide (R03222, EC 1.3.3.4). Catalysed by protoporphyrinogen/coproporphyrinogen III oxidase: AB431_12015.
Step 10: Protoporphyrin => Heme. Protoporphyrin + Fe2+ <=> Heme + 2 H+ (R00310, EC 4.98.1.1). Catalysed by protoporphyrin/coproporphyrin ferrochelatase: AB431_13625.

[Reaction sequence 13 (genes listed for only part of it)]
Step 1: GTP => 2,5-Diamino-6-(5-phospho-D-ribosylamino)pyrimidin-4(3H)-one. GTP + 4 H2O <=> Formate + 2,5-Diamino-6-(5-phospho-D-ribosylamino)pyrimidin-4(3H)-one + 2 Orthophosphate (R00425, EC 3.5.4.25). Catalysed by 3,4-dihydroxy 2-butanone 4-phosphate synthase / GTP cyclohydrolase II: AB431_02190, AB431_13350.
Step 2: 2,5-Diamino-6-(5-phospho-D-ribosylamino)pyrimidin-4(3H)-one => 5-Amino-6-(5'-phosphoribosylamino)uracil. 2,5-Diamino-6-(5-phospho-D-ribosylamino)pyrimidin-4(3H)-one + H2O <=> 5-Amino-6-(5'-phosphoribosylamino)uracil + Ammonia (R03459, EC 3.5.4.26). Catalysed by diaminohydroxyphosphoribosylaminopyrimidine deaminase / 5-amino-6-(5-phosphoribosylamino)uracil reductase: AB431_13300.
Step 3: 5-Amino-6-(5'-phosphoribosylamino)uracil => 5-Amino-6-(5'-phospho-D-ribitylamino)uracil. 5-Amino-6-(5'-phospho-D-ribitylamino)uracil + NADP+ <=> 5-Amino-6-(5'-phosphoribosylamino)uracil + NADPH + H+ (R03458, EC 1.1.1.193). Catalysed by diaminohydroxyphosphoribosylaminopyrimidine deaminase / 5-amino-6-(5-phosphoribosylamino)uracil reductase: AB431_13300.
Step 4: 5-Amino-6-(5'-phospho-D-ribitylamino)uracil => 5-Amino-6-(1-D-ribitylamino)uracil. Reaction R07280. No gene is listed for this step.
Step 5: New starting compound: D-Ribulose 5-phosphate => L-3,4-Dihydroxybutan-2-one 4-phosphate. D-Ribulose 5-phosphate <=> L-3,4-Dihydroxybutan-2-one 4-phosphate + Formate (R07281, EC 4.1.99.12). Catalysed by 3,4-dihydroxy 2-butanone 4-phosphate synthase / GTP cyclohydrolase II: AB431_02190, AB431_13350.
Step 6: 5-Amino-6-(1-D-ribitylamino)uracil + L-3,4-Dihydroxybutan-2-one 4-phosphate => 6,7-Dimethyl-8-(D-ribityl)lumazine. 5-Amino-6-(1-D-ribitylamino)uracil + L-3,4-Dihydroxybutan-2-one 4-phosphate <=> 6,7-Dimethyl-8-(D-ribityl)lumazine + 2 H2O + Orthophosphate (R04457, EC 2.5.1.78). Catalysed by 6,7-dimethyl-8-ribityllumazine synthase: AB431_13355.
Step 7: 6,7-Dimethyl-8-(D-ribityl)lumazine => Riboflavin. 2 6,7-Dimethyl-8-(D-ribityl)lumazine <=> Riboflavin + 5-Amino-6-(1-D-ribitylamino)uracil (R00066, EC 2.5.1.9). Catalysed by riboflavin synthase: AB431_13330.
Step 8: Riboflavin => FMN. ATP + Riboflavin <=> ADP + FMN (R00549, EC 2.7.1.26). Catalysed by riboflavin kinase / FMN adenylyltransferase: AB431_11430.
Step 9: FMN => FAD. ATP + FMN <=> Diphosphate + FAD (R00161, EC 2.7.7.2). Catalysed by riboflavin kinase / FMN adenylyltransferase: AB431_11430.

[Reaction sequence 14 (genes listed for only part of it)]
Step 1: Chorismate <=> Isochorismate. Reaction R01717. No gene is listed for this step.
Step 2: Isochorismate => 2-Succinyl-5-enolpyruvyl-6-hydroxy-3-cyclohexene-1-carboxylate. Isochorismate + 2-Oxoglutarate <=> 2-Succinyl-5-enolpyruvyl-6-hydroxy-3-cyclohexene-1-carboxylate + CO2 (R08165, EC 2.2.1.9). Catalysed by 2-succinyl-5-enolpyruvyl-6-hydroxy-3-cyclohexene-1-carboxylate synthase: AB431_04295.
Step 3: 2-Succinyl-5-enolpyruvyl-6-hydroxy-3-cyclohexene-1-carboxylate => (1R,6R)-6-Hydroxy-2-succinylcyclohexa-2,4-diene-1-carboxylate. Reaction R08166. No gene is listed for this step.
Step 4: (1R,6R)-6-Hydroxy-2-succinylcyclohexa-2,4-diene-1-carboxylate => 2-Succinylbenzoate. 2-Succinylbenzoate + H2O <=> (1R,6R)-6-Hydroxy-2-succinylcyclohexa-2,4-diene-1-carboxylate (R04031, EC 4.2.1.113). Catalysed by o-succinylbenzoate synthase: AB431_04240, AB431_16190.
Step 5: 2-Succinylbenzoate => 2-Succinylbenzoyl-CoA. ATP + 2-Succinylbenzoate + CoA <=> AMP + Diphosphate + 2-Succinylbenzoyl-CoA (R04030, EC 6.2.1.26). Catalysed by o-succinylbenzoate---CoA ligase: AB431_04160.

The pathway described above: Biosynthesis of cofactors - Mycobacterium sp. EPa45
KEGG pathway mye01240
Class: Pathway map
